ecModel_batch_curated (Yeast-Species-GEMs, ec_yHMPu5000034710_Kluyveromyces_dobzhanskii_GEM): Reactions with no subsystem (part 7 of 19)
Organism: an organism that the file does not name
3459 reactions and 605 genes.

1186. phosphatidyl-L-serine (1-16:0, 2-18:1) transport, ER membrane-Golgi membrane (arm)
   phosphatidyl-L-serine (1-16:0, 2-18:1) => pmet_r_3817  (endoplasmic reticulum membrane)
   Genes: A0A0A8L2I1_9SACH or A0A0A8L7K4_9SACH

1187. phosphatidyl-L-serine (1-16:0, 2-18:1) transport, ER membrane-Golgi membrane (No2)
   1.0288e-10 prot_A0A0A8L7K4 [cytoplasm] + pmet_r_3817 [endoplasmic reticulum membrane] => phosphatidyl-L-serine (1-16:0, 2-18:1) [Golgi membrane]
   Genes: A0A0A8L7K4_9SACH

1188. phosphatidyl-L-serine (1-16:0, 2-18:1) transport, ER membrane-cell envelope (No1)
   phosphatidyl-L-serine (1-16:0, 2-18:1) [endoplasmic reticulum membrane] + 1.0288e-10 prot_A0A0A8L2I1 [cytoplasm] => phosphatidyl-L-serine (1-16:0, 2-18:1) [cell envelope]
   Genes: A0A0A8L2I1_9SACH

1189. phosphatidyl-L-serine (1-16:0, 2-18:1) transport, ER membrane-cell envelope (reversible) (No1)
   phosphatidyl-L-serine (1-16:0, 2-18:1) [cell envelope] + 1.0288e-10 prot_A0A0A8L2I1 [cytoplasm] => phosphatidyl-L-serine (1-16:0, 2-18:1) [endoplasmic reticulum membrane]
   Genes: A0A0A8L2I1_9SACH

1190. phosphatidyl-L-serine (1-16:0, 2-18:1) transport, ER membrane-Golgi membrane (reversible) (No2)
   1.0288e-10 prot_A0A0A8L7K4 [cytoplasm] + pmet_r_3817_REV [Golgi membrane] => phosphatidyl-L-serine (1-16:0, 2-18:1) [endoplasmic reticulum membrane]
   Genes: A0A0A8L7K4_9SACH

1191. phosphatidyl-L-serine (1-16:1, 2-18:1) transport, ER membrane-Golgi membrane (No1)
   1.0288e-10 prot_A0A0A8L2I1 [cytoplasm] + pmet_r_3818 [endoplasmic reticulum membrane] => phosphatidyl-L-serine (1-16:1, 2-18:1) [Golgi membrane]
   Genes: A0A0A8L2I1_9SACH

1192. phosphatidyl-L-serine (1-16:1, 2-18:1) transport, ER membrane-Golgi membrane (reversible) (arm)
   phosphatidyl-L-serine (1-16:1, 2-18:1) => pmet_r_3818_REV  (Golgi membrane)
   Genes: A0A0A8L2I1_9SACH or A0A0A8L7K4_9SACH

1193. phosphatidyl-L-serine (1-16:1, 2-18:1) transport, ER membrane-Golgi membrane (reversible) (No1)
   1.0288e-10 prot_A0A0A8L2I1 [cytoplasm] + pmet_r_3818_REV [Golgi membrane] => phosphatidyl-L-serine (1-16:1, 2-18:1) [endoplasmic reticulum membrane]
   Genes: A0A0A8L2I1_9SACH

1194. phosphatidyl-L-serine (1-16:1, 2-18:1) [endoplasmic reticulum membrane] SLIME rxn
   phosphatidyl-L-serine (1-16:1, 2-18:1) [endoplasmic reticulum membrane] => 0.760002 phosphatidyl-L-serine backbone [endoplasmic reticulum membrane] + 0.254413 C16:1 chain [cytoplasm] + 0.282467 C18:1 chain [cytoplasm]
   Note: NOTES: pseudo-reaction part of the SLIMEr formalism (PR #112); units in mg/gDWh

1195. phosphatidyl-L-serine (1-16:1, 2-18:1) transport, ER membrane-mitochondrial membrane
   phosphatidyl-L-serine (1-16:1, 2-18:1) [endoplasmic reticulum membrane] => phosphatidyl-L-serine (1-16:1, 2-18:1) [mitochondrial membrane]

1196. phosphatidyl-L-serine (1-16:1, 2-18:1) transport, ER membrane-mitochondrial membrane (reversible)
   phosphatidyl-L-serine (1-16:1, 2-18:1) [mitochondrial membrane] => phosphatidyl-L-serine (1-16:1, 2-18:1) [endoplasmic reticulum membrane]

1197. phosphatidyl-L-serine (1-16:1, 2-18:1) transport, ER membrane-vacuolar membrane
   phosphatidyl-L-serine (1-16:1, 2-18:1) [endoplasmic reticulum membrane] => phosphatidyl-L-serine (1-16:1, 2-18:1) [vacuolar membrane]

1198. phosphatidyl-L-serine (1-16:1, 2-18:1) transport, ER membrane-vacuolar membrane (reversible)
   phosphatidyl-L-serine (1-16:1, 2-18:1) [vacuolar membrane] => phosphatidyl-L-serine (1-16:1, 2-18:1) [endoplasmic reticulum membrane]

1199. phosphatidyl-L-serine (1-16:1, 2-18:1) transport, ER membrane-Golgi membrane (arm)
   phosphatidyl-L-serine (1-16:1, 2-18:1) => pmet_r_3818  (endoplasmic reticulum membrane)
   Genes: A0A0A8L2I1_9SACH or A0A0A8L7K4_9SACH

1200. phosphatidyl-L-serine (1-16:1, 2-18:1) transport, ER membrane-Golgi membrane (No2)
   1.0288e-10 prot_A0A0A8L7K4 [cytoplasm] + pmet_r_3818 [endoplasmic reticulum membrane] => phosphatidyl-L-serine (1-16:1, 2-18:1) [Golgi membrane]
   Genes: A0A0A8L7K4_9SACH

1201. phosphatidyl-L-serine (1-16:1, 2-18:1) transport, ER membrane-cell envelope (No1)
   phosphatidyl-L-serine (1-16:1, 2-18:1) [endoplasmic reticulum membrane] + 1.0288e-10 prot_A0A0A8L2I1 [cytoplasm] => phosphatidyl-L-serine (1-16:1, 2-18:1) [cell envelope]
   Genes: A0A0A8L2I1_9SACH

1202. phosphatidyl-L-serine (1-16:1, 2-18:1) transport, ER membrane-cell envelope (reversible) (No1)
   phosphatidyl-L-serine (1-16:1, 2-18:1) [cell envelope] + 1.0288e-10 prot_A0A0A8L2I1 [cytoplasm] => phosphatidyl-L-serine (1-16:1, 2-18:1) [endoplasmic reticulum membrane]
   Genes: A0A0A8L2I1_9SACH

1203. phosphatidyl-L-serine (1-16:1, 2-18:1) transport, ER membrane-Golgi membrane (reversible) (No2)
   1.0288e-10 prot_A0A0A8L7K4 [cytoplasm] + pmet_r_3818_REV [Golgi membrane] => phosphatidyl-L-serine (1-16:1, 2-18:1) [endoplasmic reticulum membrane]
   Genes: A0A0A8L7K4_9SACH

1204. phosphatidyl-L-serine (1-18:0, 2-18:1) transport, ER membrane-Golgi membrane (No1)
   1.0288e-10 prot_A0A0A8L2I1 [cytoplasm] + pmet_r_3819 [endoplasmic reticulum membrane] => phosphatidyl-L-serine (1-18:0, 2-18:1) [Golgi membrane]
   Genes: A0A0A8L2I1_9SACH

1205. phosphatidyl-L-serine (1-18:0, 2-18:1) transport, ER membrane-Golgi membrane (reversible) (arm)
   phosphatidyl-L-serine (1-18:0, 2-18:1) => pmet_r_3819_REV  (Golgi membrane)
   Genes: A0A0A8L2I1_9SACH or A0A0A8L7K4_9SACH

1206. phosphatidyl-L-serine (1-18:0, 2-18:1) transport, ER membrane-Golgi membrane (reversible) (No1)
   1.0288e-10 prot_A0A0A8L2I1 [cytoplasm] + pmet_r_3819_REV [Golgi membrane] => phosphatidyl-L-serine (1-18:0, 2-18:1) [endoplasmic reticulum membrane]
   Genes: A0A0A8L2I1_9SACH

1207. phosphatidyl-L-serine (1-18:0, 2-18:1) [endoplasmic reticulum membrane] SLIME rxn
   phosphatidyl-L-serine (1-18:0, 2-18:1) [endoplasmic reticulum membrane] => 0.790072 phosphatidyl-L-serine backbone [endoplasmic reticulum membrane] + 0.284483 C18:0 chain [cytoplasm] + 0.282467 C18:1 chain [cytoplasm]
   Note: NOTES: pseudo-reaction part of the SLIMEr formalism (PR #112); units in mg/gDWh

1208. phosphatidyl-L-serine (1-18:0, 2-18:1) transport, ER membrane-mitochondrial membrane
   phosphatidyl-L-serine (1-18:0, 2-18:1) [endoplasmic reticulum membrane] => phosphatidyl-L-serine (1-18:0, 2-18:1) [mitochondrial membrane]

1209. phosphatidyl-L-serine (1-18:0, 2-18:1) transport, ER membrane-mitochondrial membrane (reversible)
   phosphatidyl-L-serine (1-18:0, 2-18:1) [mitochondrial membrane] => phosphatidyl-L-serine (1-18:0, 2-18:1) [endoplasmic reticulum membrane]

1210. phosphatidyl-L-serine (1-18:0, 2-18:1) transport, ER membrane-vacuolar membrane
   phosphatidyl-L-serine (1-18:0, 2-18:1) [endoplasmic reticulum membrane] => phosphatidyl-L-serine (1-18:0, 2-18:1) [vacuolar membrane]

1211. phosphatidyl-L-serine (1-18:0, 2-18:1) transport, ER membrane-vacuolar membrane (reversible)
   phosphatidyl-L-serine (1-18:0, 2-18:1) [vacuolar membrane] => phosphatidyl-L-serine (1-18:0, 2-18:1) [endoplasmic reticulum membrane]

1212. phosphatidyl-L-serine (1-18:0, 2-18:1) transport, ER membrane-Golgi membrane (arm)
   phosphatidyl-L-serine (1-18:0, 2-18:1) => pmet_r_3819  (endoplasmic reticulum membrane)
   Genes: A0A0A8L2I1_9SACH or A0A0A8L7K4_9SACH

1213. phosphatidyl-L-serine (1-18:0, 2-18:1) transport, ER membrane-Golgi membrane (No2)
   1.0288e-10 prot_A0A0A8L7K4 [cytoplasm] + pmet_r_3819 [endoplasmic reticulum membrane] => phosphatidyl-L-serine (1-18:0, 2-18:1) [Golgi membrane]
   Genes: A0A0A8L7K4_9SACH

1214. phosphatidyl-L-serine (1-18:0, 2-18:1) transport, ER membrane-cell envelope (No1)
   phosphatidyl-L-serine (1-18:0, 2-18:1) [endoplasmic reticulum membrane] + 1.0288e-10 prot_A0A0A8L2I1 [cytoplasm] => phosphatidyl-L-serine (1-18:0, 2-18:1) [cell envelope]
   Genes: A0A0A8L2I1_9SACH

1215. phosphatidyl-L-serine (1-18:0, 2-18:1) transport, ER membrane-cell envelope (reversible) (No1)
   phosphatidyl-L-serine (1-18:0, 2-18:1) [cell envelope] + 1.0288e-10 prot_A0A0A8L2I1 [cytoplasm] => phosphatidyl-L-serine (1-18:0, 2-18:1) [endoplasmic reticulum membrane]
   Genes: A0A0A8L2I1_9SACH

1216. phosphatidyl-L-serine (1-18:0, 2-18:1) transport, ER membrane-Golgi membrane (reversible) (No2)
   1.0288e-10 prot_A0A0A8L7K4 [cytoplasm] + pmet_r_3819_REV [Golgi membrane] => phosphatidyl-L-serine (1-18:0, 2-18:1) [endoplasmic reticulum membrane]
   Genes: A0A0A8L7K4_9SACH

1217. phosphatidyl-L-serine (1-18:1, 2-18:1) transport, ER membrane-Golgi membrane (No1)
   1.0288e-10 prot_A0A0A8L2I1 [cytoplasm] + pmet_r_3820 [endoplasmic reticulum membrane] => phosphatidyl-L-serine (1-18:1, 2-18:1) [Golgi membrane]
   Genes: A0A0A8L2I1_9SACH

1218. phosphatidyl-L-serine (1-18:1, 2-18:1) transport, ER membrane-Golgi membrane (reversible) (arm)
   phosphatidyl-L-serine (1-18:1, 2-18:1) => pmet_r_3820_REV  (Golgi membrane)
   Genes: A0A0A8L2I1_9SACH or A0A0A8L7K4_9SACH

1219. phosphatidyl-L-serine (1-18:1, 2-18:1) transport, ER membrane-Golgi membrane (reversible) (No1)
   1.0288e-10 prot_A0A0A8L2I1 [cytoplasm] + pmet_r_3820_REV [Golgi membrane] => phosphatidyl-L-serine (1-18:1, 2-18:1) [endoplasmic reticulum membrane]
   Genes: A0A0A8L2I1_9SACH

1220. phosphatidyl-L-serine (1-18:1, 2-18:1) [endoplasmic reticulum membrane] SLIME rxn
   phosphatidyl-L-serine (1-18:1, 2-18:1) [endoplasmic reticulum membrane] => 0.788056 phosphatidyl-L-serine backbone [endoplasmic reticulum membrane] + 0.564934 C18:1 chain [cytoplasm]
   Note: NOTES: pseudo-reaction part of the SLIMEr formalism (PR #112); units in mg/gDWh

1221. phosphatidyl-L-serine (1-18:1, 2-18:1) transport, ER membrane-mitochondrial membrane
   phosphatidyl-L-serine (1-18:1, 2-18:1) [endoplasmic reticulum membrane] => phosphatidyl-L-serine (1-18:1, 2-18:1) [mitochondrial membrane]

1222. phosphatidyl-L-serine (1-18:1, 2-18:1) transport, ER membrane-mitochondrial membrane (reversible)
   phosphatidyl-L-serine (1-18:1, 2-18:1) [mitochondrial membrane] => phosphatidyl-L-serine (1-18:1, 2-18:1) [endoplasmic reticulum membrane]

1223. phosphatidyl-L-serine (1-18:1, 2-18:1) transport, ER membrane-vacuolar membrane
   phosphatidyl-L-serine (1-18:1, 2-18:1) [endoplasmic reticulum membrane] => phosphatidyl-L-serine (1-18:1, 2-18:1) [vacuolar membrane]

1224. phosphatidyl-L-serine (1-18:1, 2-18:1) transport, ER membrane-vacuolar membrane (reversible)
   phosphatidyl-L-serine (1-18:1, 2-18:1) [vacuolar membrane] => phosphatidyl-L-serine (1-18:1, 2-18:1) [endoplasmic reticulum membrane]

1225. phosphatidyl-L-serine (1-18:1, 2-18:1) transport, ER membrane-Golgi membrane (arm)
   phosphatidyl-L-serine (1-18:1, 2-18:1) => pmet_r_3820  (endoplasmic reticulum membrane)
   Genes: A0A0A8L2I1_9SACH or A0A0A8L7K4_9SACH

1226. phosphatidyl-L-serine (1-18:1, 2-18:1) transport, ER membrane-Golgi membrane (No2)
   1.0288e-10 prot_A0A0A8L7K4 [cytoplasm] + pmet_r_3820 [endoplasmic reticulum membrane] => phosphatidyl-L-serine (1-18:1, 2-18:1) [Golgi membrane]
   Genes: A0A0A8L7K4_9SACH

1227. phosphatidyl-L-serine (1-18:1, 2-18:1) transport, ER membrane-cell envelope (No1)
   phosphatidyl-L-serine (1-18:1, 2-18:1) [endoplasmic reticulum membrane] + 1.0288e-10 prot_A0A0A8L2I1 [cytoplasm] => phosphatidyl-L-serine (1-18:1, 2-18:1) [cell envelope]
   Genes: A0A0A8L2I1_9SACH

1228. phosphatidyl-L-serine (1-18:1, 2-18:1) transport, ER membrane-cell envelope (reversible) (No1)
   phosphatidyl-L-serine (1-18:1, 2-18:1) [cell envelope] + 1.0288e-10 prot_A0A0A8L2I1 [cytoplasm] => phosphatidyl-L-serine (1-18:1, 2-18:1) [endoplasmic reticulum membrane]
   Genes: A0A0A8L2I1_9SACH

1229. phosphatidyl-L-serine (1-18:1, 2-18:1) transport, ER membrane-Golgi membrane (reversible) (No2)
   1.0288e-10 prot_A0A0A8L7K4 [cytoplasm] + pmet_r_3820_REV [Golgi membrane] => phosphatidyl-L-serine (1-18:1, 2-18:1) [endoplasmic reticulum membrane]
   Genes: A0A0A8L7K4_9SACH

1230. draw_prot_A0A0A8L2J4
   29.9809 prot_pool => prot_A0A0A8L2J4  (cytoplasm)
   Genes: A0A0A8L2J4_9SACH

1231. draw_prot_A0A0A8L2Q1
   49.6136 prot_pool => prot_A0A0A8L2Q1  (cytoplasm)
   Genes: A0A0A8L2Q1_9SACH

1232. draw_prot_A0A0A8L2U0
   28.2973 prot_pool => prot_A0A0A8L2U0  (cytoplasm)
   Genes: A0A0A8L2U0_9SACH

1233. draw_prot_A0A0A8L2U2
   55.4396 prot_pool => prot_A0A0A8L2U2  (cytoplasm)
   Genes: A0A0A8L2U2_9SACH

1234. draw_prot_A0A0A8L2V9
   59.2948 prot_pool => prot_A0A0A8L2V9  (cytoplasm)
   Genes: A0A0A8L2V9_9SACH

1235. draw_prot_A0A0A8L2W9
   15.8831 prot_pool => prot_A0A0A8L2W9  (cytoplasm)
   Genes: A0A0A8L2W9_9SACH

1236. draw_prot_A0A0A8L2X3
   62.2222 prot_pool => prot_A0A0A8L2X3  (cytoplasm)
   Genes: A0A0A8L2X3_9SACH

1237. draw_prot_A0A0A8L354
   71.8293 prot_pool => prot_A0A0A8L354  (cytoplasm)
   Genes: A0A0A8L354_9SACH

1238. draw_prot_A0A0A8L365
   18.1903 prot_pool => prot_A0A0A8L365  (cytoplasm)
   Genes: A0A0A8L365_9SACH

1239. 3-hexaprenyl-4,5-dihydroxybenzoate hydroxylase (No1)
   pmet_r_0043 + 1.3643e-05 prot_A0A0A8L365 => 3-hexaprenyl-4,5-dihydroxybenzoic acid  (cytoplasm)
   Genes: A0A0A8L365_9SACH

1240. draw_prot_A0A0A8L371
   8.7728 prot_pool => prot_A0A0A8L371  (cytoplasm)
   Genes: A0A0A8L371_9SACH

1241. draw_prot_A0A0A8L382
   14.5816 prot_pool => prot_A0A0A8L382  (cytoplasm)
   Genes: A0A0A8L382_9SACH

1242. draw_prot_A0A0A8L3A1
   132.052 prot_pool => prot_A0A0A8L3A1  (cytoplasm)
   Genes: A0A0A8L3A1_9SACH

1243. draw_prot_A0A0A8L3A2
   123.713 prot_pool => prot_A0A0A8L3A2  (cytoplasm)
   Genes: A0A0A8L3A2_9SACH

1244. draw_prot_A0A0A8L3C5
   92.7926 prot_pool => prot_A0A0A8L3C5  (cytoplasm)
   Genes: A0A0A8L3C5_9SACH

1245. cellobiose glucohydrolase (No1)
   H2O + beta-cellobiose + 3.2061e-08 prot_A0A0A8L3C5 => 2 beta-D-Glucose  (cytoplasm)
   Genes: A0A0A8L3C5_9SACH

1246. cellobiose glucohydrolase (reversible) (No1)
   2 beta-D-Glucose + 3.2061e-08 prot_A0A0A8L3C5 => H2O + beta-cellobiose  (cytoplasm)
   Genes: A0A0A8L3C5_9SACH

1247. MNXR96760
   beta-cellobiose [cytoplasm] => beta-cellobiose [extracellular]
   Note: NOTES: added after Gapfilling;

1248. MNXR96760 (reversible)
   beta-cellobiose [extracellular] => beta-cellobiose [cytoplasm]
   Note: NOTES: added after Gapfilling;

1249. draw_prot_A0A0A8L3C7
   47.0768 prot_pool => prot_A0A0A8L3C7  (cytoplasm)
   Genes: A0A0A8L3C7_9SACH

1250. draw_prot_A0A0A8L3D5
   35.0727 prot_pool => prot_A0A0A8L3D5  (cytoplasm)
   Genes: A0A0A8L3D5_9SACH

1251. draw_prot_A0A0A8L3G2
   87.0711 prot_pool => prot_A0A0A8L3G2  (cytoplasm)
   Genes: A0A0A8L3G2_9SACH

1252. draw_prot_A0A0A8L3H6
   33.8559 prot_pool => prot_A0A0A8L3H6  (cytoplasm)
   Genes: A0A0A8L3H6_9SACH

1253. draw_prot_A0A0A8L3K3
   37.4214 prot_pool => prot_A0A0A8L3K3  (cytoplasm)
   Genes: A0A0A8L3K3_9SACH

1254. draw_prot_A0A0A8L3K9
   136.169 prot_pool => prot_A0A0A8L3K9  (cytoplasm)
   Genes: A0A0A8L3K9_9SACH

1255. draw_prot_A0A0A8L3M0
   11.527 prot_pool => prot_A0A0A8L3M0  (cytoplasm)
   Genes: A0A0A8L3M0_9SACH

1256. draw_prot_A0A0A8L3M7
   116.535 prot_pool => prot_A0A0A8L3M7  (cytoplasm)
   Genes: A0A0A8L3M7_9SACH

1257. draw_prot_A0A0A8L3Q0
   34.8764 prot_pool => prot_A0A0A8L3Q0  (cytoplasm)
   Genes: A0A0A8L3Q0_9SACH

1258. draw_prot_A0A0A8L3R8
   28.9373 prot_pool => prot_A0A0A8L3R8  (cytoplasm)
   Genes: A0A0A8L3R8_9SACH

1259. draw_prot_A0A0A8L3U5
   30.6552 prot_pool => prot_A0A0A8L3U5  (cytoplasm)
   Genes: A0A0A8L3U5_9SACH

1260. draw_prot_A0A0A8L3V4
   52.5975 prot_pool => prot_A0A0A8L3V4  (cytoplasm)
   Genes: A0A0A8L3V4_9SACH

1261. draw_prot_A0A0A8L3X2
   70.4267 prot_pool => prot_A0A0A8L3X2  (cytoplasm)
   Genes: A0A0A8L3X2_9SACH

1262. draw_prot_A0A0A8L3X5
   86.6584 prot_pool => prot_A0A0A8L3X5  (cytoplasm)
   Genes: A0A0A8L3X5_9SACH

1263. draw_prot_A0A0A8L3X9
   40.5749 prot_pool => prot_A0A0A8L3X9  (cytoplasm)
   Genes: A0A0A8L3X9_9SACH

1264. draw_prot_A0A0A8L3Z2
   43.0779 prot_pool => prot_A0A0A8L3Z2  (cytoplasm)
   Genes: A0A0A8L3Z2_9SACH

1265. draw_prot_A0A0A8L419
   60.2633 prot_pool => prot_A0A0A8L419  (cytoplasm)
   Genes: A0A0A8L419_9SACH

1266. draw_prot_A0A0A8L427
   32.7822 prot_pool => prot_A0A0A8L427  (cytoplasm)
   Genes: A0A0A8L427_9SACH

1267. draw_prot_A0A0A8L436
   19.0407 prot_pool => prot_A0A0A8L436  (cytoplasm)
   Genes: A0A0A8L436_9SACH

1268. draw_prot_A0A0A8L450
   21.1396 prot_pool => prot_A0A0A8L450  (cytoplasm)
   Genes: A0A0A8L450_9SACH

1269. ATP:D-Gluconate 6-phosphotransferase (No1)
   ATP + D-gluconate + 2.924e-05 prot_A0A0A8L450 => 6-phospho-D-gluconate + ADP + H+  (cytoplasm)
   Genes: A0A0A8L450_9SACH

1270. ATP:D-Gluconate 6-phosphotransferase, EC 2.7.1.12
   6-phospho-D-gluconate + ADP + H+ => ATP + D-gluconate  (cytoplasm)
   Note: NOTES: metabolites observed in metabolomics data (PR #156)

1271. 6-phosphogluconate phosphatase, EC 3.1.3.-, 3.1.3.2, 3.1.3.29
   6-phospho-D-gluconate => phosphate + D-gluconate  (cytoplasm)
   Note: NOTES: metabolites observed in metabolomics data (PR #156)

1272. 6-Phospho-D-gluconate transport in/out via proton symport (reversible)
   6-phospho-D-gluconate [cytoplasm] + H+ [cytoplasm] => H+ [extracellular] + 6-phospho-D-gluconate [extracellular]
   Note: NOTES: added after the Biolog update (PR #149); seed:rxn05482;6-phospho-D-gluconate_P Source

1273. 6-Phospho-D-gluconate transport in/out via proton symport
   H+ [extracellular] + 6-phospho-D-gluconate [extracellular] => 6-phospho-D-gluconate [cytoplasm] + H+ [cytoplasm]
   Note: NOTES: added after the Biolog update (PR #149); seed:rxn05482;6-phospho-D-gluconate_P Source

1274. draw_prot_A0A0A8L452
   26.3096 prot_pool => prot_A0A0A8L452  (cytoplasm)
   Genes: A0A0A8L452_9SACH

1275. draw_prot_A0A0A8L457
   26.9466 prot_pool => prot_A0A0A8L457  (cytoplasm)
   Genes: A0A0A8L457_9SACH

1276. draw_prot_A0A0A8L460
   128.41 prot_pool => prot_A0A0A8L460  (cytoplasm)
   Genes: A0A0A8L460_9SACH

1277. draw_prot_A0A0A8L4A3
   98.387 prot_pool => prot_A0A0A8L4A3  (cytoplasm)
   Genes: A0A0A8L4A3_9SACH

1278. draw_prot_A0A0A8L4B7
   49.5513 prot_pool => prot_A0A0A8L4B7  (cytoplasm)
   Genes: A0A0A8L4B7_9SACH

1279. draw_prot_A0A0A8L4D5
   62.7044 prot_pool => prot_A0A0A8L4D5  (cytoplasm)
   Genes: A0A0A8L4D5_9SACH

1280. draw_prot_A0A0A8L4D6
   60.6347 prot_pool => prot_A0A0A8L4D6  (cytoplasm)
   Genes: A0A0A8L4D6_9SACH

1281. draw_prot_A0A0A8L4H2
   51.109 prot_pool => prot_A0A0A8L4H2  (cytoplasm)
   Genes: A0A0A8L4H2_9SACH

1282. draw_prot_A0A0A8L4H8
   50.9188 prot_pool => prot_A0A0A8L4H8  (cytoplasm)
   Genes: A0A0A8L4H8_9SACH

1283. draw_prot_A0A0A8L4I0
   29.6712 prot_pool => prot_A0A0A8L4I0  (cytoplasm)
   Genes: A0A0A8L4I0_9SACH

1284. draw_prot_A0A0A8L4J6
   52.8462 prot_pool => prot_A0A0A8L4J6  (cytoplasm)
   Genes: A0A0A8L4J6_9SACH

1285. draw_prot_A0A0A8L4J9
   46.0443 prot_pool => prot_A0A0A8L4J9  (cytoplasm)
   Genes: A0A0A8L4J9_9SACH

1286. draw_prot_A0A0A8L4L9
   48.176 prot_pool => prot_A0A0A8L4L9  (cytoplasm)
   Genes: A0A0A8L4L9_9SACH

1287. (S)-dihydroorotate:quinone oxidoreductase (No1)
   (S)-dihydroorotate [cytoplasm] + ubiquinone-6 [mitochondrion] + 3.23e-06 prot_A0A0A8L4L9 [cytoplasm] => orotate [cytoplasm] + ubiquinol-6 [mitochondrion]
   Genes: A0A0A8L4L9_9SACH

1288. (S)-dihydroorotate:quinone oxidoreductase (reversible) (No1)
   orotate [cytoplasm] + ubiquinol-6 [mitochondrion] + 0.00012626 prot_A0A0A8L4L9 [cytoplasm] => (S)-dihydroorotate [cytoplasm] + ubiquinone-6 [mitochondrion]
   Genes: A0A0A8L4L9_9SACH

1289. draw_prot_A0A0A8L4N3
   23.2225 prot_pool => prot_A0A0A8L4N3  (cytoplasm)
   Genes: A0A0A8L4N3_9SACH

1290. draw_prot_A0A0A8L4N4
   64.0347 prot_pool => prot_A0A0A8L4N4  (cytoplasm)
   Genes: A0A0A8L4N4_9SACH

1291. draw_prot_A0A0A8L4Q6
   10.2987 prot_pool => prot_A0A0A8L4Q6  (cytoplasm)
   Genes: A0A0A8L4Q6_9SACH

1292. draw_prot_A0A0A8L4R5
   205.506 prot_pool => prot_A0A0A8L4R5  (cytoplasm)
   Genes: A0A0A8L4R5_9SACH

1293. draw_prot_A0A0A8L4S6
   22.0473 prot_pool => prot_A0A0A8L4S6  (cytoplasm)
   Genes: A0A0A8L4S6_9SACH

1294. draw_prot_A0A0A8L4T4
   50.8103 prot_pool => prot_A0A0A8L4T4  (cytoplasm)
   Genes: A0A0A8L4T4_9SACH

1295. draw_prot_A0A0A8L4U3
   20.9362 prot_pool => prot_A0A0A8L4U3  (cytoplasm)
   Genes: A0A0A8L4U3_9SACH

1296. draw_prot_A0A0A8L4U5
   63.0015 prot_pool => prot_A0A0A8L4U5  (cytoplasm)
   Genes: A0A0A8L4U5_9SACH

1297. draw_prot_A0A0A8L4W9
   56.5918 prot_pool => prot_A0A0A8L4W9  (cytoplasm)
   Genes: A0A0A8L4W9_9SACH

1298. draw_prot_A0A0A8L4X7
   33.4659 prot_pool => prot_A0A0A8L4X7  (cytoplasm)
   Genes: A0A0A8L4X7_9SACH

1299. draw_prot_A0A0A8L4Z2
   30.3681 prot_pool => prot_A0A0A8L4Z2  (cytoplasm)
   Genes: A0A0A8L4Z2_9SACH

1300. draw_prot_A0A0A8L506
   84.9515 prot_pool => prot_A0A0A8L506  (cytoplasm)
   Genes: A0A0A8L506_9SACH

1301. draw_prot_A0A0A8L511
   13.4533 prot_pool => prot_A0A0A8L511  (cytoplasm)
   Genes: A0A0A8L511_9SACH

1302. draw_prot_A0A0A8L518
   178.107 prot_pool => prot_A0A0A8L518  (cytoplasm)
   Genes: A0A0A8L518_9SACH

1303. phosphatidylethanolamine (1-16:0, 2-16:1) transport, Golgi membrane-ER membrane (No1)
   pmet_r_3821 [Golgi membrane] + 1.0288e-10 prot_A0A0A8L518 [cytoplasm] => phosphatidylethanolamine (1-16:0, 2-16:1) [endoplasmic reticulum membrane]
   Genes: A0A0A8L518_9SACH

1304. phosphatidylethanolamine (1-16:0, 2-16:1) [endoplasmic reticulum membrane] SLIME rxn
   phosphatidylethanolamine (1-16:0, 2-16:1) [endoplasmic reticulum membrane] => 0.689954 phosphatidylethanolamine backbone [endoplasmic reticulum membrane] + 0.256429 C16:0 chain [cytoplasm] + 0.254413 C16:1 chain [cytoplasm]
   Note: NOTES: pseudo-reaction part of the SLIMEr formalism (PR #112); units in mg/gDWh

1305. phosphatidylethanolamine transport, ER membrane-cytoplasm
   phosphatidylethanolamine backbone [endoplasmic reticulum membrane] => phosphatidylethanolamine backbone [cytoplasm]
   Note: NOTES: pseudo-reaction part of the SLIMEr formalism (PR #112); units in mg/gDWh

1306. phosphatidylethanolamine transport, ER membrane-cytoplasm (reversible)
   phosphatidylethanolamine backbone [cytoplasm] => phosphatidylethanolamine backbone [endoplasmic reticulum membrane]
   Note: NOTES: pseudo-reaction part of the SLIMEr formalism (PR #112); units in mg/gDWh

1307. phosphatidylethanolamine (1-16:0, 2-16:1) transport, ER membrane-lipid particle
   phosphatidylethanolamine (1-16:0, 2-16:1) [endoplasmic reticulum membrane] => phosphatidylethanolamine (1-16:0, 2-16:1) [lipid particle]

1308. phosphatidylethanolamine (1-16:0, 2-16:1) transport, ER membrane-lipid particle (reversible)
   phosphatidylethanolamine (1-16:0, 2-16:1) [lipid particle] => phosphatidylethanolamine (1-16:0, 2-16:1) [endoplasmic reticulum membrane]

1309. phosphatidylethanolamine (1-16:0, 2-16:1) transport, mitochondrial membrane-ER membrane (reversible)
   phosphatidylethanolamine (1-16:0, 2-16:1) [endoplasmic reticulum membrane] => phosphatidylethanolamine (1-16:0, 2-16:1) [mitochondrial membrane]

1310. phosphatidylethanolamine (1-16:0, 2-16:1) transport, mitochondrial membrane-ER membrane
   phosphatidylethanolamine (1-16:0, 2-16:1) [mitochondrial membrane] => phosphatidylethanolamine (1-16:0, 2-16:1) [endoplasmic reticulum membrane]

1311. phosphatidylethanolamine (1-16:0, 2-16:1) transport, vacuolar membrane-ER membrane (reversible)
   phosphatidylethanolamine (1-16:0, 2-16:1) [endoplasmic reticulum membrane] => phosphatidylethanolamine (1-16:0, 2-16:1) [vacuolar membrane]

1312. phosphatidylethanolamine (1-16:0, 2-16:1) transport, vacuolar membrane-ER membrane
   phosphatidylethanolamine (1-16:0, 2-16:1) [vacuolar membrane] => phosphatidylethanolamine (1-16:0, 2-16:1) [endoplasmic reticulum membrane]

1313. phosphatidylethanolamine (1-16:0, 2-16:1) transport, ER membrane-cell envelope (arm)
   phosphatidylethanolamine (1-16:0, 2-16:1) => pmet_r_3885  (endoplasmic reticulum membrane)
   Genes: A0A0A8L518_9SACH or A0A0A8LB49_9SACH

1314. phosphatidylethanolamine (1-16:0, 2-16:1) transport, ER membrane-cell envelope (No1)
   1.0288e-10 prot_A0A0A8L518 [cytoplasm] + pmet_r_3885 [endoplasmic reticulum membrane] => phosphatidylethanolamine (1-16:0, 2-16:1) [cell envelope]
   Genes: A0A0A8L518_9SACH

1315. phosphatidylethanolamine (1-16:0, 2-16:1) transport, ER membrane-cell envelope (reversible) (arm)
   phosphatidylethanolamine (1-16:0, 2-16:1) => pmet_r_3885_REV  (cell envelope)
   Genes: A0A0A8L518_9SACH or A0A0A8LB49_9SACH

1316. phosphatidylethanolamine (1-16:0, 2-16:1) transport, ER membrane-cell envelope (reversible) (No1)
   1.0288e-10 prot_A0A0A8L518 [cytoplasm] + pmet_r_3885_REV [cell envelope] => phosphatidylethanolamine (1-16:0, 2-16:1) [endoplasmic reticulum membrane]
   Genes: A0A0A8L518_9SACH

1317. phosphatidylethanolamine (1-16:0, 2-16:1) transport, Golgi membrane-ER membrane (reversible) (arm)
   phosphatidylethanolamine (1-16:0, 2-16:1) => pmet_r_3821_REV  (endoplasmic reticulum membrane)
   Genes: A0A0A8L518_9SACH or A0A0A8LB49_9SACH

1318. phosphatidylethanolamine (1-16:0, 2-16:1) transport, Golgi membrane-ER membrane (reversible) (No1)
   1.0288e-10 prot_A0A0A8L518 [cytoplasm] + pmet_r_3821_REV [endoplasmic reticulum membrane] => phosphatidylethanolamine (1-16:0, 2-16:1) [Golgi membrane]
   Genes: A0A0A8L518_9SACH

1319. phosphatidylethanolamine (1-16:0, 2-16:1) transport, Golgi membrane-ER membrane (arm)
   phosphatidylethanolamine (1-16:0, 2-16:1) => pmet_r_3821  (Golgi membrane)
   Genes: A0A0A8L518_9SACH or A0A0A8LB49_9SACH

1320. phosphatidylethanolamine (1-16:0, 2-16:1) transport, Golgi membrane-ER membrane (No2)
   pmet_r_3821 [Golgi membrane] + 1.0288e-10 prot_A0A0A8LB49 [cytoplasm] => phosphatidylethanolamine (1-16:0, 2-16:1) [endoplasmic reticulum membrane]
   Genes: A0A0A8LB49_9SACH

1321. phosphatidylethanolamine (1-16:0, 2-16:1) transport, Golgi membrane-ER membrane (reversible) (No2)
   1.0288e-10 prot_A0A0A8LB49 [cytoplasm] + pmet_r_3821_REV [endoplasmic reticulum membrane] => phosphatidylethanolamine (1-16:0, 2-16:1) [Golgi membrane]
   Genes: A0A0A8LB49_9SACH

1322. phosphatidylethanolamine (1-16:0, 2-16:1) transport, ER membrane-cell envelope (reversible) (No2)
   1.0288e-10 prot_A0A0A8LB49 [cytoplasm] + pmet_r_3885_REV [cell envelope] => phosphatidylethanolamine (1-16:0, 2-16:1) [endoplasmic reticulum membrane]
   Genes: A0A0A8LB49_9SACH

1323. phosphatidylethanolamine (1-16:0, 2-16:1) transport, ER membrane-cell envelope (No2)
   1.0288e-10 prot_A0A0A8LB49 [cytoplasm] + pmet_r_3885 [endoplasmic reticulum membrane] => phosphatidylethanolamine (1-16:0, 2-16:1) [cell envelope]
   Genes: A0A0A8LB49_9SACH

1324. phosphatidylethanolamine (1-16:1, 2-16:1) transport, Golgi membrane-ER membrane (No1)
   1.0288e-10 prot_A0A0A8L518 [cytoplasm] + pmet_r_3822 [Golgi membrane] => phosphatidylethanolamine (1-16:1, 2-16:1) [endoplasmic reticulum membrane]
   Genes: A0A0A8L518_9SACH

1325. phosphatidylethanolamine (1-16:1, 2-16:1) [endoplasmic reticulum membrane] SLIME rxn
   phosphatidylethanolamine (1-16:1, 2-16:1) [endoplasmic reticulum membrane] => 0.687939 phosphatidylethanolamine backbone [endoplasmic reticulum membrane] + 0.508826 C16:1 chain [cytoplasm]
   Note: NOTES: pseudo-reaction part of the SLIMEr formalism (PR #112); units in mg/gDWh

1326. phosphatidylethanolamine (1-16:1, 2-16:1) transport, ER membrane-lipid particle
   phosphatidylethanolamine (1-16:1, 2-16:1) [endoplasmic reticulum membrane] => phosphatidylethanolamine (1-16:1, 2-16:1) [lipid particle]

1327. phosphatidylethanolamine (1-16:1, 2-16:1) transport, ER membrane-lipid particle (reversible)
   phosphatidylethanolamine (1-16:1, 2-16:1) [lipid particle] => phosphatidylethanolamine (1-16:1, 2-16:1) [endoplasmic reticulum membrane]

1328. phosphatidylethanolamine (1-16:1, 2-16:1) transport, mitochondrial membrane-ER membrane (reversible)
   phosphatidylethanolamine (1-16:1, 2-16:1) [endoplasmic reticulum membrane] => phosphatidylethanolamine (1-16:1, 2-16:1) [mitochondrial membrane]

1329. phosphatidylethanolamine (1-16:1, 2-16:1) transport, mitochondrial membrane-ER membrane
   phosphatidylethanolamine (1-16:1, 2-16:1) [mitochondrial membrane] => phosphatidylethanolamine (1-16:1, 2-16:1) [endoplasmic reticulum membrane]

1330. phosphatidylethanolamine (1-16:1, 2-16:1) transport, vacuolar membrane-ER membrane (reversible)
   phosphatidylethanolamine (1-16:1, 2-16:1) [endoplasmic reticulum membrane] => phosphatidylethanolamine (1-16:1, 2-16:1) [vacuolar membrane]

1331. phosphatidylethanolamine (1-16:1, 2-16:1) transport, vacuolar membrane-ER membrane
   phosphatidylethanolamine (1-16:1, 2-16:1) [vacuolar membrane] => phosphatidylethanolamine (1-16:1, 2-16:1) [endoplasmic reticulum membrane]

1332. phosphatidylethanolamine (1-16:1, 2-16:1) transport, ER membrane-cell envelope (arm)
   phosphatidylethanolamine (1-16:1, 2-16:1) => pmet_r_3886  (endoplasmic reticulum membrane)
   Genes: A0A0A8L518_9SACH or A0A0A8LB49_9SACH

1333. phosphatidylethanolamine (1-16:1, 2-16:1) transport, ER membrane-cell envelope (No1)
   1.0288e-10 prot_A0A0A8L518 [cytoplasm] + pmet_r_3886 [endoplasmic reticulum membrane] => phosphatidylethanolamine (1-16:1, 2-16:1) [cell envelope]
   Genes: A0A0A8L518_9SACH

1334. phosphatidylethanolamine (1-16:1, 2-16:1) transport, ER membrane-cell envelope (reversible) (arm)
   phosphatidylethanolamine (1-16:1, 2-16:1) => pmet_r_3886_REV  (cell envelope)
   Genes: A0A0A8L518_9SACH or A0A0A8LB49_9SACH

1335. phosphatidylethanolamine (1-16:1, 2-16:1) transport, ER membrane-cell envelope (reversible) (No1)
   1.0288e-10 prot_A0A0A8L518 [cytoplasm] + pmet_r_3886_REV [cell envelope] => phosphatidylethanolamine (1-16:1, 2-16:1) [endoplasmic reticulum membrane]
   Genes: A0A0A8L518_9SACH

1336. phosphatidylethanolamine (1-16:1, 2-16:1) transport, Golgi membrane-ER membrane (reversible) (arm)
   phosphatidylethanolamine (1-16:1, 2-16:1) => pmet_r_3822_REV  (endoplasmic reticulum membrane)
   Genes: A0A0A8L518_9SACH or A0A0A8LB49_9SACH

1337. phosphatidylethanolamine (1-16:1, 2-16:1) transport, Golgi membrane-ER membrane (reversible) (No1)
   1.0288e-10 prot_A0A0A8L518 [cytoplasm] + pmet_r_3822_REV [endoplasmic reticulum membrane] => phosphatidylethanolamine (1-16:1, 2-16:1) [Golgi membrane]
   Genes: A0A0A8L518_9SACH

1338. phosphatidylethanolamine (1-16:1, 2-16:1) transport, Golgi membrane-ER membrane (arm)
   phosphatidylethanolamine (1-16:1, 2-16:1) => pmet_r_3822  (Golgi membrane)
   Genes: A0A0A8L518_9SACH or A0A0A8LB49_9SACH

1339. phosphatidylethanolamine (1-16:1, 2-16:1) transport, Golgi membrane-ER membrane (No2)
   1.0288e-10 prot_A0A0A8LB49 [cytoplasm] + pmet_r_3822 [Golgi membrane] => phosphatidylethanolamine (1-16:1, 2-16:1) [endoplasmic reticulum membrane]
   Genes: A0A0A8LB49_9SACH

1340. phosphatidylethanolamine (1-16:1, 2-16:1) transport, Golgi membrane-ER membrane (reversible) (No2)
   1.0288e-10 prot_A0A0A8LB49 [cytoplasm] + pmet_r_3822_REV [endoplasmic reticulum membrane] => phosphatidylethanolamine (1-16:1, 2-16:1) [Golgi membrane]
   Genes: A0A0A8LB49_9SACH

1341. phosphatidylethanolamine (1-16:1, 2-16:1) transport, ER membrane-cell envelope (reversible) (No2)
   1.0288e-10 prot_A0A0A8LB49 [cytoplasm] + pmet_r_3886_REV [cell envelope] => phosphatidylethanolamine (1-16:1, 2-16:1) [endoplasmic reticulum membrane]
   Genes: A0A0A8LB49_9SACH

1342. phosphatidylethanolamine (1-16:1, 2-16:1) transport, ER membrane-cell envelope (No2)
   1.0288e-10 prot_A0A0A8LB49 [cytoplasm] + pmet_r_3886 [endoplasmic reticulum membrane] => phosphatidylethanolamine (1-16:1, 2-16:1) [cell envelope]
   Genes: A0A0A8LB49_9SACH

1343. phosphatidylethanolamine (1-18:0, 2-16:1) transport, Golgi membrane-ER membrane (No1)
   1.0288e-10 prot_A0A0A8L518 [cytoplasm] + pmet_r_3823 [Golgi membrane] => phosphatidylethanolamine (1-18:0, 2-16:1) [endoplasmic reticulum membrane]
   Genes: A0A0A8L518_9SACH

1344. phosphatidylethanolamine (1-18:0, 2-16:1) [endoplasmic reticulum membrane] SLIME rxn
   phosphatidylethanolamine (1-18:0, 2-16:1) [endoplasmic reticulum membrane] => 0.718008 phosphatidylethanolamine backbone [endoplasmic reticulum membrane] + 0.254413 C16:1 chain [cytoplasm] + 0.284483 C18:0 chain [cytoplasm]
   Note: NOTES: pseudo-reaction part of the SLIMEr formalism (PR #112); units in mg/gDWh

1345. phosphatidylethanolamine (1-18:0, 2-16:1) transport, ER membrane-lipid particle
   phosphatidylethanolamine (1-18:0, 2-16:1) [endoplasmic reticulum membrane] => phosphatidylethanolamine (1-18:0, 2-16:1) [lipid particle]

1346. phosphatidylethanolamine (1-18:0, 2-16:1) transport, ER membrane-lipid particle (reversible)
   phosphatidylethanolamine (1-18:0, 2-16:1) [lipid particle] => phosphatidylethanolamine (1-18:0, 2-16:1) [endoplasmic reticulum membrane]

1347. phosphatidylethanolamine (1-18:0, 2-16:1) transport, mitochondrial membrane-ER membrane (reversible)
   phosphatidylethanolamine (1-18:0, 2-16:1) [endoplasmic reticulum membrane] => phosphatidylethanolamine (1-18:0, 2-16:1) [mitochondrial membrane]

1348. phosphatidylethanolamine (1-18:0, 2-16:1) transport, mitochondrial membrane-ER membrane
   phosphatidylethanolamine (1-18:0, 2-16:1) [mitochondrial membrane] => phosphatidylethanolamine (1-18:0, 2-16:1) [endoplasmic reticulum membrane]

1349. phosphatidylethanolamine (1-18:0, 2-16:1) transport, vacuolar membrane-ER membrane (reversible)
   phosphatidylethanolamine (1-18:0, 2-16:1) [endoplasmic reticulum membrane] => phosphatidylethanolamine (1-18:0, 2-16:1) [vacuolar membrane]

1350. phosphatidylethanolamine (1-18:0, 2-16:1) transport, vacuolar membrane-ER membrane
   phosphatidylethanolamine (1-18:0, 2-16:1) [vacuolar membrane] => phosphatidylethanolamine (1-18:0, 2-16:1) [endoplasmic reticulum membrane]

1351. phosphatidylethanolamine (1-18:0, 2-16:1) transport, ER membrane-cell envelope (arm)
   phosphatidylethanolamine (1-18:0, 2-16:1) => pmet_r_3887  (endoplasmic reticulum membrane)
   Genes: A0A0A8L518_9SACH or A0A0A8LB49_9SACH

1352. phosphatidylethanolamine (1-18:0, 2-16:1) transport, ER membrane-cell envelope (No1)
   1.0288e-10 prot_A0A0A8L518 [cytoplasm] + pmet_r_3887 [endoplasmic reticulum membrane] => phosphatidylethanolamine (1-18:0, 2-16:1) [cell envelope]
   Genes: A0A0A8L518_9SACH

1353. phosphatidylethanolamine (1-18:0, 2-16:1) transport, ER membrane-cell envelope (reversible) (arm)
   phosphatidylethanolamine (1-18:0, 2-16:1) => pmet_r_3887_REV  (cell envelope)
   Genes: A0A0A8L518_9SACH or A0A0A8LB49_9SACH

1354. phosphatidylethanolamine (1-18:0, 2-16:1) transport, ER membrane-cell envelope (reversible) (No1)
   1.0288e-10 prot_A0A0A8L518 [cytoplasm] + pmet_r_3887_REV [cell envelope] => phosphatidylethanolamine (1-18:0, 2-16:1) [endoplasmic reticulum membrane]
   Genes: A0A0A8L518_9SACH

1355. phosphatidylethanolamine (1-18:0, 2-16:1) transport, Golgi membrane-ER membrane (reversible) (arm)
   phosphatidylethanolamine (1-18:0, 2-16:1) => pmet_r_3823_REV  (endoplasmic reticulum membrane)
   Genes: A0A0A8L518_9SACH or A0A0A8LB49_9SACH

1356. phosphatidylethanolamine (1-18:0, 2-16:1) transport, Golgi membrane-ER membrane (reversible) (No1)
   1.0288e-10 prot_A0A0A8L518 [cytoplasm] + pmet_r_3823_REV [endoplasmic reticulum membrane] => phosphatidylethanolamine (1-18:0, 2-16:1) [Golgi membrane]
   Genes: A0A0A8L518_9SACH

1357. phosphatidylethanolamine (1-18:0, 2-16:1) transport, Golgi membrane-ER membrane (arm)
   phosphatidylethanolamine (1-18:0, 2-16:1) => pmet_r_3823  (Golgi membrane)
   Genes: A0A0A8L518_9SACH or A0A0A8LB49_9SACH

1358. phosphatidylethanolamine (1-18:0, 2-16:1) transport, Golgi membrane-ER membrane (No2)
   1.0288e-10 prot_A0A0A8LB49 [cytoplasm] + pmet_r_3823 [Golgi membrane] => phosphatidylethanolamine (1-18:0, 2-16:1) [endoplasmic reticulum membrane]
   Genes: A0A0A8LB49_9SACH

1359. phosphatidylethanolamine (1-18:0, 2-16:1) transport, Golgi membrane-ER membrane (reversible) (No2)
   1.0288e-10 prot_A0A0A8LB49 [cytoplasm] + pmet_r_3823_REV [endoplasmic reticulum membrane] => phosphatidylethanolamine (1-18:0, 2-16:1) [Golgi membrane]
   Genes: A0A0A8LB49_9SACH

1360. phosphatidylethanolamine (1-18:0, 2-16:1) transport, ER membrane-cell envelope (reversible) (No2)
   1.0288e-10 prot_A0A0A8LB49 [cytoplasm] + pmet_r_3887_REV [cell envelope] => phosphatidylethanolamine (1-18:0, 2-16:1) [endoplasmic reticulum membrane]
   Genes: A0A0A8LB49_9SACH

1361. phosphatidylethanolamine (1-18:0, 2-16:1) transport, ER membrane-cell envelope (No2)
   1.0288e-10 prot_A0A0A8LB49 [cytoplasm] + pmet_r_3887 [endoplasmic reticulum membrane] => phosphatidylethanolamine (1-18:0, 2-16:1) [cell envelope]
   Genes: A0A0A8LB49_9SACH

1362. phosphatidylethanolamine (1-18:1, 2-16:1) transport, Golgi membrane-ER membrane (No1)
   1.0288e-10 prot_A0A0A8L518 [cytoplasm] + pmet_r_3824 [Golgi membrane] => phosphatidylethanolamine (1-18:1, 2-16:1) [endoplasmic reticulum membrane]
   Genes: A0A0A8L518_9SACH

1363. phosphatidylethanolamine (1-18:1, 2-16:1) [endoplasmic reticulum membrane] SLIME rxn
   phosphatidylethanolamine (1-18:1, 2-16:1) [endoplasmic reticulum membrane] => 0.715992 phosphatidylethanolamine backbone [endoplasmic reticulum membrane] + 0.254413 C16:1 chain [cytoplasm] + 0.282467 C18:1 chain [cytoplasm]
   Note: NOTES: pseudo-reaction part of the SLIMEr formalism (PR #112); units in mg/gDWh